Pathway: Nucleotide metabolism - Dolichospermum sp. UKL201
KEGG pathway doz01232
Organism: Dolichospermum sp. UKL201 (Prokaryotes > Bacteria > Cyanobacteriota > Dolichospermum)
Projected from a reference pathway through KEGG orthologs, so not all of it need apply to this organism.
Only part of this genome's gene assignments is listed here.
Class: Pathway map

[Guanine ribonucleotide biosynthesis, IMP => GDP,GTP (module M00050, partly present)]
Step 1: IMP => Xanthosine 5'-phosphate. Reaction R01130.
Step 2: Xanthosine 5'-phosphate => GMP. ATP + Xanthosine 5'-phosphate + Ammonia <=> AMP + Diphosphate + GMP (R01230, EC 6.3.5.2). Catalysed by GMP synthase (glutamine-hydrolysing): guaA (HEP80_22320). Alternatively: ATP + Xanthosine 5'-phosphate + L-Glutamine + H2O <=> AMP + Diphosphate + GMP + L-Glutamate (R01231, EC 6.3.5.2). Catalysed by GMP synthase (glutamine-hydrolysing): guaA.
Step 3: GMP <=> GDP. ATP + GMP <=> ADP + GDP (R00332, EC 2.7.4.8). Catalysed by guanylate kinase: gmk (HEP80_06480).
Step 4: GDP <=> GTP. ATP + GDP <=> ADP + GTP (R00330, EC 2.7.4.6). Catalysed by nucleoside-diphosphate kinase: ndk (HEP80_16605).

[Pyrimidine ribonucleotide biosynthesis, UMP => UDP/UTP,CDP/CTP (module M00052, partly present)]
Step 1: UMP <=> UDP. Reaction R00158.
Step 2: UDP <=> UTP. ATP + UDP <=> ADP + UTP (R00156, EC 2.7.4.6). Catalysed by nucleoside-diphosphate kinase: ndk.
Step 3: UTP => CTP. ATP + UTP + Ammonia <=> ADP + Orthophosphate + CTP (R00571, EC 6.3.4.2). Catalysed by CTP synthase: HEP80_12965. Alternatively: ATP + UTP + L-Glutamine + H2O <=> ADP + Orthophosphate + CTP + L-Glutamate (R00573, EC 6.3.4.2). Catalysed by CTP synthase: HEP80_12965.
Step 4: CTP <=> CDP. ATP + CDP <=> ADP + CTP (R00570, EC 2.7.4.6). Catalysed by nucleoside-diphosphate kinase: ndk.

[Deoxyribonucleotide biosynthesis, ADP/GDP/CDP/UDP => dATP/dGTP/dCTP/dUTP (module M00053, partly present)]
Step 1: ADP => dADP. Reaction R02017.
Step 2: dADP <=> dATP. ATP + dADP <=> ADP + dATP (R01137, EC 2.7.4.6). Catalysed by nucleoside-diphosphate kinase: ndk.
Step 3: New starting compound: GDP => dGDP. Reaction R02019.
Step 4: dGDP <=> dGTP. ATP + dGDP <=> ADP + dGTP (R01857, EC 2.7.4.6). Catalysed by nucleoside-diphosphate kinase: ndk.
Step 5: New starting compound: CDP => dCDP. Reaction R02024.
Step 6: dCDP <=> dCTP. ATP + dCDP <=> ADP + dCTP (R02326, EC 2.7.4.6). Catalysed by nucleoside-diphosphate kinase: ndk.
Step 7: New starting compound: UDP <=> dUDP. Reaction R02018.
Step 8: dUDP <=> dUTP. ATP + dUDP <=> ADP + dUTP (R02331, EC 2.7.4.6). Catalysed by nucleoside-diphosphate kinase: ndk.

[Adenine ribonucleotide degradation, AMP => Urate (module M00958, partly present)]
Step 1: AMP => IMP. Reaction R00181.
Step 2: IMP => Inosine. IMP + H2O <=> Inosine + Orthophosphate (R01126, EC 3.1.3.5). Catalysed by 5'/3'-nucleotidase: surE (HEP80_00310).
Step 3: From the substrate of step 1: AMP => Adenosine. AMP + H2O <=> Adenosine + Orthophosphate (R00183, EC 3.1.3.5). Catalysed by 5'/3'-nucleotidase: surE.
Step 4: Adenosine => Inosine. Adenosine + H2O <=> Inosine + Ammonia (R01560, EC 3.5.4.4). Catalysed by purine-nucleoside/S-methyl-5'-thioadenosine phosphorylase / adenosine deaminase: pgeF (HEP80_22355).
Step 5: Inosine <=> Hypoxanthine. Inosine + Orthophosphate <=> Hypoxanthine + alpha-D-Ribose 1-phosphate (R01863, EC 2.4.2.1). Catalysed by purine-nucleoside/S-methyl-5'-thioadenosine phosphorylase / adenosine deaminase: pgeF.
Step 6: Hypoxanthine => Xanthine. Reaction R01768 or R01769.
Step 7: Xanthine => Urate. Reaction R02103 or R02107.

[Guanine ribonucleotide degradation, GMP => Urate (module M00959, partly present)]
Step 1: GMP => Guanosine. GMP + H2O <=> Guanosine + Orthophosphate (R01227, EC 3.1.3.5). Catalysed by 5'/3'-nucleotidase: surE.
Step 2: Guanosine <=> Guanine. Guanosine + Orthophosphate <=> Guanine + alpha-D-Ribose 1-phosphate (R02147, EC 2.4.2.1). Catalysed by purine-nucleoside/S-methyl-5'-thioadenosine phosphorylase / adenosine deaminase: pgeF.
Step 3: Guanine => Xanthine. Reaction R01676.
Step 4: Xanthine => Urate. Reaction R02103 or R02107.

[Further reactions]
* dTMP => dTDP. ATP + dTMP <=> ADP + dTDP (R02094, EC 2.7.4.9). Catalysed by dTMP kinase: HEP80_09745.
* dTDP <=> dTTP. ATP + dTDP <=> ADP + dTTP (R02093, EC 2.7.4.6). Catalysed by nucleoside-diphosphate kinase: ndk.
* ADP <=> ATP. ATP + NDP <=> ADP + Nucleoside triphosphate (R00331, EC 2.7.4.6). Catalysed by nucleoside-diphosphate kinase: ndk.
* Adenine => Hypoxanthine. Adenine + H2O <=> Hypoxanthine + Ammonia (R01244, EC 3.5.4.2). Catalysed by adenine deaminase: ade (HEP80_22895).
* dGMP => Deoxyguanosine. dGMP + H2O <=> Deoxyguanosine + Orthophosphate (R01968, EC 3.1.3.5). Catalysed by 5'/3'-nucleotidase: surE.
* dGMP <=> dGDP. ATP + dGMP <=> ADP + dGDP (R02090, EC 2.7.4.8). Catalysed by guanylate kinase: gmk.
* Uracil => UMP. UMP + Diphosphate <=> Uracil + 5-Phospho-alpha-D-ribose 1-diphosphate (R00966, EC 2.4.2.9). Catalysed by uracil phosphoribosyltransferase: upp (HEP80_18205); pyrimidine operon attenuation protein / uracil phosphoribosyltransferase: pyrR (HEP80_09520).
* UMP => Uridine. UMP + H2O <=> Uridine + Orthophosphate (R00963, EC 3.1.3.5). Catalysed by 5'/3'-nucleotidase: surE.
* CMP => Cytidine. CMP + H2O <=> Cytidine + Orthophosphate (R00511, EC 3.1.3.5). Catalysed by 5'/3'-nucleotidase: surE.
* dUMP => dUDP. ATP + dUMP <=> ADP + dUDP (R02098, EC 2.7.4.9). Catalysed by dTMP kinase: HEP80_09745.
* dUMP => Deoxyuridine. dUMP + H2O <=> Deoxyuridine + Orthophosphate (R02102, EC 3.1.3.5). Catalysed by 5'/3'-nucleotidase: surE.
* dCMP => Deoxycytidine. dCMP + H2O <=> Deoxycytidine + Orthophosphate (R01664, EC 3.1.3.5). Catalysed by 5'/3'-nucleotidase: surE.
* dTMP => Thymidine. dTMP + H2O <=> Thymidine + Orthophosphate (R01569, EC 3.1.3.5). Catalysed by 5'/3'-nucleotidase: surE.
* Adenosine <=> Adenine. Adenosine + Orthophosphate <=> Adenine + alpha-D-Ribose 1-phosphate (R01561, EC 2.4.2.1). Catalysed by purine-nucleoside/S-methyl-5'-thioadenosine phosphorylase / adenosine deaminase: pgeF.
* Xanthosine 5'-phosphate => Xanthosine. Xanthosine 5'-phosphate + H2O <=> Xanthosine + Orthophosphate (R02719, EC 3.1.3.5). Catalysed by 5'/3'-nucleotidase: surE.
* ATP => dATP. dATP + Thioredoxin disulfide + H2O <=> ATP + Thioredoxin (R02014, EC 1.17.4.2). Catalysed by ribonucleotide reductase, class II: nrdJ (HEP80_13155).
* GTP => dGTP. dGTP + Thioredoxin disulfide + H2O <=> GTP + Thioredoxin (R02020, EC 1.17.4.2). Catalysed by ribonucleotide reductase, class II: nrdJ.
* UTP => dUTP. dUTP + Thioredoxin disulfide + H2O <=> UTP + Thioredoxin (R02023, EC 1.17.4.2). Catalysed by ribonucleotide reductase, class II: nrdJ.
* CTP => dCTP. dCTP + Thioredoxin disulfide + H2O <=> CTP + Thioredoxin (R02022, EC 1.17.4.2). Catalysed by ribonucleotide reductase, class II: nrdJ.
* XTP => Xanthosine 5'-phosphate. XTP + H2O <=> Xanthosine 5'-phosphate + Diphosphate (R02720, EC 3.6.1.66). Catalysed by XTP/dITP diphosphohydrolase: rdgB (HEP80_13505).
* dIDP <=> dITP. ATP + dIDP <=> ADP + dITP (R03530, EC 2.7.4.6). Catalysed by nucleoside-diphosphate kinase: ndk.
* dITP => 2'-Deoxyinosine 5'-phosphate. dITP + H2O <=> 2'-Deoxyinosine 5'-phosphate + Diphosphate (R03531, EC 3.6.1.66). Catalysed by XTP/dITP diphosphohydrolase: rdgB.
* 2'-Deoxyinosine 5'-phosphate => Deoxyinosine. 2'-Deoxyinosine 5'-phosphate + H2O <=> Deoxyinosine + Orthophosphate (R12958, EC 3.1.3.5). Catalysed by 5'/3'-nucleotidase: surE.
* IDP <=> ITP. ATP + IDP <=> ADP + ITP (R00722, EC 2.7.4.6). Catalysed by nucleoside-diphosphate kinase: ndk.
* dAMP => Deoxyadenosine. dAMP + H2O <=> Deoxyadenosine + Orthophosphate (R02088, EC 3.1.3.5). Catalysed by 5'/3'-nucleotidase: surE.

[Modules complete in this genome]
* Adenine ribonucleotide biosynthesis, IMP => ADP,ATP (M00049)
